A KEGG organism pathway
Organism: Psychrobacter sp. KH172YL61 (Prokaryotes > Bacteria > other Gammaproteobacteria > Psychrobacter)
Projected from a reference pathway through KEGG orthologs, so not all of it need apply to this organism.

[Reaction sequence 1]
1) L-Glutamate => N-Acetyl-L-glutamate. Acetyl-CoA + L-Glutamate <=> CoA + N-Acetyl-L-glutamate (R00259, EC 2.3.1.1). Catalysed by glutamate N-acetyltransferase / amino-acid N-acetyltransferase: argJ (PKHYL_22350); amino-acid N-acetyltransferase: argA (PKHYL_39810).
2) N-Acetyl-L-glutamate => N-Acetyl-L-glutamate 5-phosphate. ATP + N-Acetyl-L-glutamate <=> ADP + N-Acetyl-L-glutamate 5-phosphate (R02649, EC 2.7.2.8). Catalysed by acetylglutamate kinase: PKHYL_31180.
3) N-Acetyl-L-glutamate 5-phosphate => N-Acetyl-L-glutamate 5-semialdehyde. N-Acetyl-L-glutamate 5-semialdehyde + Orthophosphate + NADP+ <=> N-Acetyl-L-glutamate 5-phosphate + NADPH + H+ (R03443, EC 1.2.1.38). Catalysed by N-acetyl-gamma-glutamyl-phosphate reductase: argC (PKHYL_28080).
4) N-Acetyl-L-glutamate 5-semialdehyde => N-Acetylornithine. N-Acetylornithine + 2-Oxoglutarate <=> N-Acetyl-L-glutamate 5-semialdehyde + L-Glutamate (R02283, EC 2.6.1.11). Catalysed by acetylornithine/N-succinyldiaminopimelate aminotransferase: argD (PKHYL_19260).
5) N-Acetylornithine => L-Ornithine. N-Acetylornithine + H2O <=> Acetate + L-Ornithine (R00669, EC 3.5.1.16). Catalysed by acetylornithine deacetylase: PKHYL_33830. Alternatively: N-Acetylornithine + L-Glutamate <=> L-Ornithine + N-Acetyl-L-glutamate (R02282, EC 2.3.1.35). Catalysed by glutamate N-acetyltransferase / amino-acid N-acetyltransferase: argJ.

[Reaction sequence 2]
1) Carbamoyl phosphate + L-Ornithine => L-Citrulline. Carbamoyl phosphate + L-Ornithine <=> Orthophosphate + L-Citrulline (R01398, EC 2.1.3.3). Catalysed by ornithine carbamoyltransferase: argF (PKHYL_18100).
2) L-Citrulline + L-Aspartate => N-(L-Arginino)succinate. ATP + L-Citrulline + L-Aspartate <=> AMP + Diphosphate + N-(L-Arginino)succinate (R01954, EC 6.3.4.5). Catalysed by argininosuccinate synthase: argG (PKHYL_09320).
3) N-(L-Arginino)succinate => L-Arginine + Fumarate. N-(L-Arginino)succinate <=> Fumarate + L-Arginine (R01086, EC 4.3.2.1). Catalysed by argininosuccinate lyase: argH (PKHYL_01540).

[Further reactions]
N-Acetyl-L-citrulline => L-Citrulline. N-Acetyl-L-citrulline + H2O <=> Acetate + L-Citrulline (R09107, EC 3.5.1.16). Catalysed by acetylornithine deacetylase: PKHYL_33830.
L-Glutamine => Carbamoyl phosphate. 2 ATP + L-Glutamine + HCO3- + H2O <=> 2 ADP + Orthophosphate + L-Glutamate + Carbamoyl phosphate (R00575, EC 6.3.5.5). Catalysed by carbamoyl-phosphate synthase small subunit: carA (PKHYL_14520).
L-Glutamine => Ammonia. L-Glutamine + H2O <=> L-Glutamate + Ammonia (R00256, EC 6.3.5.5). Catalysed by carbamoyl-phosphate synthase small subunit: carA.
Urea => Ammonia + HCO3-. Urea + 2 H2O <=> HCO3- + 2 Ammonia (R13420, EC 3.5.1.5). Catalysed by urease subunit alpha: PKHYL_36660, PKHYL_36670; urease subunit gamma: ureA (PKHYL_36680).
2-Oxoglutarate => L-Glutamate. L-Alanine + 2-Oxoglutarate <=> Pyruvate + L-Glutamate (R00258, EC 2.6.1.2). Catalysed by alanine-synthesizing transaminase: PKHYL_12490.
2-Oxoglutarate => L-Glutamate. L-Aspartate + 2-Oxoglutarate <=> Oxaloacetate + L-Glutamate (R00355, EC 2.6.1.1). Catalysed by aspartate aminotransferase: aspC (PKHYL_12570).

[Compounds on the reference map, across all species]
CO2; Ammonia; L-Glutamate; 2-Oxoglutarate; L-Aspartate; L-Arginine; L-Glutamine; L-Ornithine; Urea; Fumarate; Carbamoyl phosphate; L-Citrulline; N-Acetylornithine; N-Acetyl-L-glutamate; Urea-1-carboxylate; N-Acetyl-L-glutamate 5-semialdehyde; N-(L-Arginino)succinate; N-Acetyl-L-glutamate 5-phosphate; N-Acetyl-L-citrulline; LysW-L-glutamate; LysW-L-glutamyl 5-phosphate; LysW-L-glutamate 5-semialdehyde; LysW-L-ornithine

The pathway described above: Arginine biosynthesis - Psychrobacter sp. KH172YL61
KEGG pathway pky00220
Class: Metabolism > Amino acid metabolism

[Modules complete in this genome]
Ornithine biosynthesis, glutamate => ornithine (M00028)
Arginine biosynthesis, ornithine => arginine (M00844)

[Related pathways]
Citrate cycle (TCA cycle); Pyrimidine metabolism; Alanine, aspartate and glutamate metabolism; Arginine and proline metabolism; D-Amino acid metabolism; Nitrogen metabolism
